Pathway: Pinene, camphor and geraniol degradation - Enterobacter sp. PGRG2
KEGG pathway enj00907
Organism: Enterobacter sp. PGRG2 (Prokaryotes > Bacteria > Enterobacteria > Enterobacter)
Genes are placed on KEGG's reference pathway by orthology. The organism may not use every step.
Class: Metabolism > Metabolism of terpenoids and polyketides

## Reactions
  Geraniol => Geranial. Geraniol + NADP+ <=> Geranial + NADPH + H+ (R03581, EC 1.1.1.183). Catalysed by alcohol/geraniol dehydrogenase (NADP+): QRD42_07485.
  7-Methyl-3-oxo-6-octenoyl-CoA => 5-Methylhex-4-enoyl-CoA. 7-Methyl-3-oxo-6-octenoyl-CoA + CoA <=> 5-Methylhex-4-enoyl-CoA + Acetyl-CoA (R08091, EC 2.3.1.16). Catalysed by acetyl-CoA acyltransferase: fadA (QRD42_06050), fadI (QRD42_10480).
  (2E)-5-Methylhexa-2,4-dienoyl-CoA => 3-Hydroxy-5-methylhex-4-enoyl-CoA. (2E)-5-Methylhexa-2,4-dienoyl-CoA + H2O <=> 3-Hydroxy-5-methylhex-4-enoyl-CoA (R08093, EC 4.2.1.17). Catalysed by 3-hydroxyacyl-CoA dehydrogenase / enoyl-CoA hydratase / 3-hydroxybutyryl-CoA epimerase: fadJ (QRD42_10485); 3-hydroxyacyl-CoA dehydrogenase / enoyl-CoA hydratase / 3-hydroxybutyryl-CoA epimerase / enoyl-CoA isomerase: fadB (QRD42_06055).
  3-Hydroxy-5-methylhex-4-enoyl-CoA => 5-Methyl-3-oxo-4-hexenoyl-CoA. 3-Hydroxy-5-methylhex-4-enoyl-CoA + NAD+ <=> 5-Methyl-3-oxo-4-hexenoyl-CoA + NADH + H+ (R08094, EC 1.1.1.35). Catalysed by 3-hydroxyacyl-CoA dehydrogenase / enoyl-CoA hydratase / 3-hydroxybutyryl-CoA epimerase: fadJ; 3-hydroxyacyl-CoA dehydrogenase / enoyl-CoA hydratase / 3-hydroxybutyryl-CoA epimerase / enoyl-CoA isomerase: fadB.
  5-Methyl-3-oxo-4-hexenoyl-CoA => 3-Methylcrotonyl-CoA. 5-Methyl-3-oxo-4-hexenoyl-CoA + CoA <=> 3-Methylcrotonyl-CoA + Acetyl-CoA (R08095, EC 2.3.1.16). Catalysed by acetyl-CoA acyltransferase: fadA, fadI.
  cis-2-Methyl-5-isopropylhexa-2,5-dienoyl-CoA => 3-Hydroxy-2,6-dimethyl-5-methylene-heptanoyl-CoA. cis-2-Methyl-5-isopropylhexa-2,5-dienoyl-CoA + H2O <=> 3-Hydroxy-2,6-dimethyl-5-methylene-heptanoyl-CoA (R06411, EC 4.2.1.17). Catalysed by 3-hydroxyacyl-CoA dehydrogenase / enoyl-CoA hydratase / 3-hydroxybutyryl-CoA epimerase: fadJ; 3-hydroxyacyl-CoA dehydrogenase / enoyl-CoA hydratase / 3-hydroxybutyryl-CoA epimerase / enoyl-CoA isomerase: fadB.
  trans-2-Methyl-5-isopropylhexa-2,5-dienoyl-CoA => 3-Hydroxy-2,6-dimethyl-5-methylene-heptanoyl-CoA. trans-2-Methyl-5-isopropylhexa-2,5-dienoyl-CoA + H2O <=> 3-Hydroxy-2,6-dimethyl-5-methylene-heptanoyl-CoA (R06412, EC 4.2.1.17). Catalysed by 3-hydroxyacyl-CoA dehydrogenase / enoyl-CoA hydratase / 3-hydroxybutyryl-CoA epimerase: fadJ; 3-hydroxyacyl-CoA dehydrogenase / enoyl-CoA hydratase / 3-hydroxybutyryl-CoA epimerase / enoyl-CoA isomerase: fadB.
  Nerol => cis-Citral. Nerol + NADP+ <=> cis-Citral + NADPH + H+ (R08083, EC 1.1.1.183). Catalysed by alcohol/geraniol dehydrogenase (NADP+): QRD42_07485.
